A KEGG organism pathway
Organism: Staphylococcus aureus subsp. aureus JKD6008 (MRSA/VISA) (Prokaryotes > Bacteria > Bacilli > Staphylococcus)
Projected from a reference pathway through KEGG orthologs, so not all of it need apply to this organism.

[Genes]
  secY_1 (SAA6008_02267): Sec family Type I general secretory pathway preprotein translocase SecY_1 [K03076]
  secY (SAA6008_02712): preprotein translocase subunit SecY [K03076]
  secE (SAA6008_00541): preprotein translocase subunit SecE [K03073]
  secG (SAA6008_00793): preprotein translocase subunit SecG [K03075]
  secF (SAA6008_01606): RND superfamily resistance-nodulation-cell division protein:proton (H+) antiporter [K12257]
  yajC (SAA6008_01607): Sec family Type I general secretory pathway preprotein translocase subunit YajC [K03210]
  oxaI (SAA6008_02128): OxaI/YidC membrane insertion protein [K03217]
  secA (SAA6008_00768): Sec family Type I general secretory pathway preprotein translocase subunit SecA [K03070; EC 7.4.2.8]
  secA2 (SAA6008_02708): Sec family Type I general secretory pathway protein SecA [K03070; EC 7.4.2.8]
  SAA6008_01192: signal recognition particle protein [K03106; EC 3.6.5.4]
  ftsY (SAA6008_01190): cell division protein FtsY [K03110]
  tatA (SAA6008_00324): twin-arginine translocation protein, TatA/E family subunit [K03116]
  tatC (SAA6008_00323): Sec-independent periplasmic protein translocase [K03118]
  lepB (SAA6008_00917): Sec family Type I general secretory pathway S26 family signal peptidase I, LepB [K03100; EC 3.4.21.89]
  SAA6008_00918: Sec family Type I general secretory pathway S26 family signal peptidase I [K03100; EC 3.4.21.89]
  lspA (SAA6008_01150): lipoprotein signal peptidase [K03101; EC 3.4.23.36]

Name of this pathway: Protein export - Staphylococcus aureus subsp. aureus JKD6008 (MRSA/VISA)
KEGG pathway suk03060
Class: Genetic Information Processing > Folding, sorting and degradation
